ex_Meis (asaldivar93/cobra): genome-scale metabolic model of an organism or community that the file does not name
File ex_Meis.xml in the GitHub repository asaldivar93/cobra.

The model has 1368 reactions, 2749 metabolites and 0 genes. Metabolites by compartment: extracellular 1368, cytosol 1337, periplasm 42, intramembrane 2.
The model file names no subsystems; reactions are grouped by the subsystem or pathway that their identifiers have in BiGG, VMH, KEGG or MetaCyc, so a group may be only a fragment of its pathway.

Subsystems (reactions, genes):
- Transport: 1368, 0